One subsystem of AGORA2 Staphylococcus aureus M1216, a genome-scale metabolic model of Staphylococcus aureus M1216, version 2.01: 7 reactions and 9 genes.

- Formate + NAD+ -> CO2 + NADH in the cytosol. Formate Dehydrogenase (EC 1.2.1.2), encoded by U79_RS12390 or U79_RS15250 or U79_RS12250.
- CO2 + glycolaldehyde -> H+ + 3-hydroxypyruvate in the cytosol. Glycoaldehyde:CO2 ligase (EC 4.1.1.40), no gene assigned.
- Oxidized ferredoxin + 2 L-glutamate <-> 2-Oxoglutarate + Reduced ferredoxin + L-glutamine in the cytosol. glu-L[c]:ferredoxin oxidoreductase (transaminating) (EC 1.4.7.1), encoded by 1158477.3.1815_5.peg.
- glyoxylate + H2O + NAD+ -> 2 H+ + NADH + oxalate(2-) in the cytosol. Glyoxylate Oxidase, encoded by U79_RS11480 or U79_RS10820.
- glyoxylate + H+ + NADH -> glycolate + NAD+ in the cytosol. Glycolate dehydrogenase (NAD) (EC 1.1.1.26), encoded by (U79_RS12365 or U79_RS05640) and (U79_RS12365 or U79_RS05640).
- glyoxylate + H+ + NADPH -> glycolate + NADP+ in the cytosol. Glycolate Dehydrogenase (NADP) (EC 1.1.1.79), encoded by (U79_RS12365 or U79_RS05640) and (U79_RS05640 or U79_RS12365).
- 2-phosphonatoglycolate(3-) + H2O -> glycolate + phosphate in the cytosol. Phosphoglycolate Phosphatase (EC 3.1.3.18), encoded by U79_RS12445.

Subsystem: Glyoxylate and dicarboxylate metabolism